Glyoxylate and dicarboxylate metabolism in Enterococcus faecium E1578
Subsystem of AGORA2 Enterococcus faecium E1578, a genome-scale metabolic model of Enterococcus faecium E1578, version 2.01. It holds 3 reactions and 2 genes.

- H+ + (S)-lactaldehyde + NADH ⇌ (S)-propane-1,2-diol + NAD+ in the cytosol. lacaldehyde reductase (S-propane-1,2-diol forming) (EC 1.1.1.77), encoded by OIC_RS06985.
- 2-Hydroxy-3-oxopropanoate + H+ + NADH → D-glycerate + NAD+ in the cytosol. tartronate semialdehyde reductase irreversible, encoded by OIC_RS14360.
- 2-Hydroxy-3-oxopropanoate + H+ + NADPH ⇌ D-glycerate + NADP+ in the cytosol. tartronate semialdehyde reductase, NADP (EC 1.1.1.60), encoded by OIC_RS14360.

Genes: OIC_RS06985, OIC_RS14360